SRR9205724.asm1 (Gibbons-Lab/2021_microbiome_course_data): Amino acid metabolism: Valine, Leucine and Isoleucine biosynthesis
Organism: an organism or community that the file does not name
3 reactions and 3 genes.
The model file names no subsystems; reactions are grouped by the subsystem or pathway that their identifiers have in BiGG, VMH, KEGG or MetaCyc, so a group may be only a fragment of its pathway.

- 2-(alpha-Hydroxyethyl)thiamine diphosphate + Pyruvate => (S)-2-Acetolactate + Thiamine diphosphate in the cytosol. Acetolactate synthase (step 2), encoded by k141_130_243 or k141_33_30.
- (S)-2-Aceto-2-hydroxybutanoate => (R)-3-Hydroxy-3-methyl-2-oxopentanoate in the cytosol. Ketol-acid reductoisomerase, encoded by k141_130_240.
- (R)-3-Hydroxy-3-methyl-2-oxopentanoate + H+ + NADPH => (R)-2,3-Dihydroxy-3-methylpentanoate + NADP+ in the cytosol. Ketol-acid reductoisomerase, (R)-2,3-Dihydroxy-3-methylpentanoate forming, encoded by k141_130_240.